# Cysteine and methionine metabolism - Buchnera aphidicola Sg (Schizaphis graminum)
KEGG pathway bas00270
Organism: Buchnera aphidicola Sg (Schizaphis graminum) (Prokaryotes > Bacteria > Enterobacteria > Buchnera)
The steps and any description are KEGG's general ones. This genome's genes are matched to them by orthology.
Class: Metabolism > Amino acid metabolism

[Cysteine biosynthesis, serine => cysteine (module M00021, complete in this genome)]
Step 1: L-Serine <=> O-Acetyl-L-serine. L-Serine + Acetyl-CoA <=> O-Acetyl-L-serine + CoA (R00586, EC 2.3.1.30). Catalysed by serine O-acetyltransferase: cysE (BUsg_051).
Step 2: O-Acetyl-L-serine + Hydrogen sulfide => L-Cysteine. O-Acetyl-L-serine + Hydrogen sulfide <=> L-Cysteine + Acetate (R00897, EC 2.5.1.47). Catalysed by cysteine synthase: cysK (BUsg_063).

[Methionine biosynthesis, aspartate => homoserine => methionine (module M00017, partly present)]
Step 1: L-Aspartate => 4-Phospho-L-aspartate. ATP + L-Aspartate <=> ADP + 4-Phospho-L-aspartate (R00480, EC 2.7.2.4). Catalysed by bifunctional aspartokinase / homoserine dehydrogenase 1: thrA (BUsg_188).
Step 2: 4-Phospho-L-aspartate => L-Aspartate 4-semialdehyde. L-Aspartate 4-semialdehyde + Orthophosphate + NADP+ <=> 4-Phospho-L-aspartate + NADPH + H+ (R02291, EC 1.2.1.11). Catalysed by aspartate-semialdehyde dehydrogenase: asd (BUsg_433).
Step 3: L-Aspartate 4-semialdehyde <=> L-Homoserine. L-Homoserine + NAD+ <=> L-Aspartate 4-semialdehyde + NADH + H+ (R01773, EC 1.1.1.3). Catalysed by bifunctional aspartokinase / homoserine dehydrogenase 1: thrA. Alternatively: L-Homoserine + NADP+ <=> L-Aspartate 4-semialdehyde + NADPH + H+ (R01775, EC 1.1.1.3). Catalysed by bifunctional aspartokinase / homoserine dehydrogenase 1: thrA.
Step 4: L-Homoserine <=> O-Succinyl-L-homoserine. Reaction R01777. No gene is listed for this step.
Step 5: O-Succinyl-L-homoserine => L-Cystathionine. Reaction R03260. No gene is listed for this step.
Step 6: From the product of step 3: L-Homoserine => O-Phospho-L-homoserine. ATP + L-Homoserine <=> ADP + O-Phospho-L-homoserine (R01771, EC 2.7.1.39). Catalysed by homoserine kinase: thrB (BUsg_187).
Step 7: O-Phospho-L-homoserine => L-Cystathionine. Reaction R13363. No gene is listed for this step.
Step 8: L-Cystathionine => L-Homocysteine. Reaction R01286. No gene is listed for this step.
Step 9: L-Homocysteine => L-Methionine. 5-Methyltetrahydropteroyltri-L-glutamate + L-Homocysteine <=> Tetrahydropteroyltri-L-glutamate + L-Methionine (R04405, EC 2.1.1.14). Catalysed by 5-methyltetrahydropteroyltriglutamate--homocysteine methyltransferase: metE (BUsg_031).

[Further reactions]
  L-Methionine => S-Adenosyl-L-methionine. Orthophosphate + Diphosphate + S-Adenosyl-L-methionine <=> ATP + L-Methionine + H2O (R00177, EC 2.5.1.6). Catalysed by S-adenosylmethionine synthetase: metK (BUsg_393).
  S-Adenosyl-L-methionine => S-Adenosylmethioninamine. S-Adenosyl-L-methionine + H+ <=> S-Adenosylmethioninamine + CO2 (R00178, EC 4.1.1.50). Catalysed by S-adenosylmethionine decarboxylase: speD (BUsg_202).
  S-Adenosylmethioninamine => 5'-Methylthioadenosine. S-Adenosylmethioninamine + Putrescine <=> 5'-Methylthioadenosine + Spermidine (R01920, EC 2.5.1.16). Catalysed by spermidine synthase: speE (BUsg_203).
  5'-Methylthioadenosine => 5-Methylthio-D-ribose. 5'-Methylthioadenosine + H2O <=> Adenine + 5-Methylthio-D-ribose (R01401, EC 3.2.2.9). Catalysed by adenosylhomocysteine nucleosidase: pfs (BUsg_204).
  S-Adenosyl-L-homocysteine => S-Ribosyl-L-homocysteine. S-Adenosyl-L-homocysteine + H2O <=> S-Ribosyl-L-homocysteine + Adenine (R00194, EC 3.2.2.9). Catalysed by adenosylhomocysteine nucleosidase: pfs.
  (S)-2-Aminobutanoate => gamma-L-Glutamyl-L-2-aminobutyrate. ATP + L-Glutamate + (S)-2-Aminobutanoate <=> ADP + Orthophosphate + gamma-L-Glutamyl-L-2-aminobutyrate (R10993, EC 6.3.2.2). Catalysed by glutamate---cysteine ligase: gshA (BUsg_392).
  O-Phospho-L-serine <=> 3-Phosphonooxypyruvate. O-Phospho-L-serine + 2-Oxoglutarate <=> 3-Phosphonooxypyruvate + L-Glutamate (R04173, EC 2.6.1.52). Catalysed by phosphoserine aminotransferase: serC (BUsg_302).
  O-Phospho-L-serine => L-Cysteine. O-Phospho-L-serine + Hydrogen sulfide <=> L-Cysteine + Orthophosphate (R07274, EC 2.5.1.47). Catalysed by cysteine synthase: cysK.

[Modules complete in this genome]
  Cysteine biosynthesis, serine => cysteine (M00021)
